KBase model GCF_001543285.1: Purine metabolism
Organism: Aerococcus viridans
43 reactions and 41 genes.
The model file names no subsystems; reactions are grouped by the subsystem or pathway that their identifiers have in BiGG, VMH, KEGG or MetaCyc, so a group may be only a fragment of its pathway.

reaction | equation | compartment | EC | gene rule | PMID
rxn00097_c0: ATP:AMP phosphotransferase | ATP + AMP + H+ <=> 2 ADP | cytosol | 2.7.4.3 | AWM76_RS02065 | -
rxn02938_c0: 1-(5-Phospho-D-ribosyl)-5-amino-4-imidazolecarboxylate carboxy-lyase | H+ + 5'-Phosphoribosyl-4-carboxy-5-aminoimidazole => CO2 + AIR | cytosol | 4.1.1.21 | (purE [AWM76_RS10120] and purE [AWM76_RS06855] and purK [AWM76_RS10115]) or purK [AWM76_RS10115] or (purE [AWM76_RS10120] and purE [AWM76_RS06855]) | -
rxn02937_c0: 2-(Formamido)-N1-(5-phosphoribosyl)acetamidine cyclo-ligase (ADP-forming) | ATP + 5'-Phosphoribosylformylglycinamidine <=> ADP + Phosphate + H+ + AIR | cytosol | 6.3.3.1 | purM [AWM76_RS06845] and purM [AWM76_RS10140] | -
rxn04457_c0: rxn04457 | 5-Hydroxy-2-oxo-4-ureido-2,5-dihydro-1H-imidazole-5-carboxylate => CO2 + (R)-Allantoin | cytosol | - | - | -
rxn00927_c0: Adenosine ribohydrolase | H2O + Adenosine <=> D-Ribose + Adenine | cytosol | 3.2.2.1, 3.2.2.7, 3.2.2.8 | AWM76_RS04470 and AWM76_RS04970 and AWM76_RS09650 | -
rxn01545_c0: Xanthosine ribohydrolase | H2O + Xanthosine <=> D-Ribose + XAN | cytosol | 3.2.2.1, 3.2.2.8 | AWM76_RS04470 and AWM76_RS04970 and AWM76_RS09650 | -
rxn01299_c0: Inosine ribohydrolase | H2O + Inosine <=> D-Ribose + HYXN | cytosol | 3.2.2.1, 3.2.2.2, 3.2.2.8 | AWM76_RS04470 and AWM76_RS04970 and AWM76_RS09650 | -
rxn01226_c0: Guanosine ribohydrolase | H2O + Guanosine <=> D-Ribose + Guanine | cytosol | 3.2.2.1, 3.2.2.8 | AWM76_RS04470 and AWM76_RS04970 and AWM76_RS09650 | -
rxn00915_c0: GMP:diphosphate 5-phospho-alpha-D-ribosyltransferase | PRPP + Guanine => PPi + H+ + GMP | cytosol | 2.4.2.22, 2.4.2.7, 2.4.2.8 | hpt [AWM76_RS01845] | -
rxn00837_c0: inosine-5'-phosphate:NADP+ oxidoreductase (aminating) | NADPH + 2 H+ + GMP => NADP + NH3 + IMP | cytosol | 1.6.6.8, 1.7.1.7 | AWM76_RS08055 | -
rxn00838_c0: IMP:L-aspartate ligase (GDP-forming) | GTP + L-Aspartate + IMP => Phosphate + GDP + 2 H+ + Adenylosuccinate | cytosol | 6.3.4.4 | AWM76_RS00330 | -
rxn00800_c0: N6-(1,2-dicarboxyethyl)AMP AMP-lyase (fumarate-forming) | Adenylosuccinate <=> AMP + Fumarate | cytosol | 4.3.2.2 | purB [AWM76_RS07910] and purB [AWM76_RS10110] | -
rxn03136_c0: 1-(5'-Phosphoribosyl)-5-amino-4-(N-succinocarboxamide)-imidazole AMP-lyase | SAICAR <=> H+ + Fumarate + AICAR | cytosol | 4.3.2.2 | purB [AWM76_RS07910] and purB [AWM76_RS10110] | -
rxn03137_c0: 10-Formyltetrahydrofolate:5'-phosphoribosyl-5-amino-4-imidazolecarboxamide formyltransferase | 10-Formyltetrahydrofolate + AICAR <=> Tetrahydrofolate + FAICAR | cytosol | 2.1.2.3 | purH [AWM76_RS06835] and purH [AWM76_RS10130] | -
rxn03004_c0: 10-Formyltetrahydrofolate:5'-phosphoribosylglycinamide formyltransferase | 10-Formyltetrahydrofolate + GAR <=> H+ + Tetrahydrofolate + N-Formyl-GAR | cytosol | 2.1.2.2 | purN [AWM76_RS10135] and purN [AWM76_RS06840] | -
rxn03084_c0: 5'-Phosphoribosylformylglycinamide:L-glutamine amido-ligase (ADP-forming) | H2O + ATP + L-Glutamine + N-Formyl-GAR => ADP + Phosphate + L-Glutamate + H+ + 5'-Phosphoribosylformylglycinamidine | cytosol | 6.3.5.3 | AWM76_RS06860 and purQ [AWM76_RS10155] and purS [AWM76_RS10160] and purL [AWM76_RS10150] | -
rxn00832_c0: IMP 1,2-hydrolase (decyclizing) | H2O + IMP <=> FAICAR | cytosol | 2.1.2.3, 3.5.4.10 | purH [AWM76_RS06835] and purH [AWM76_RS10130] | -
rxn00834_c0: IMP:NAD+ oxidoreductase | H2O + NAD + IMP <=> NADH + H+ + XMP | cytosol | 1.1.1.205 | guaB [AWM76_RS00160] | -
rxn00917_c0: Xanthosine-5'-phosphate:L-glutamine amido-ligase (AMP-forming) | H2O + ATP + L-Glutamine + XMP => PPi + AMP + L-Glutamate + 3 H+ + GMP | cytosol | 6.3.5.2 | guaA [AWM76_RS06435] | -
rxn00239_c0: ATP:GMP phosphotransferase | ATP + H+ + GMP <=> ADP + GDP | cytosol | 2.7.4.8 | gmk [AWM76_RS07520] | -
rxn01225_c0: Guanine aminohydrolase | H2O + H+ + Guanine => NH3 + XAN | cytosol | 3.5.4.3 | guaD [AWM76_RS07510] | -
rxn01544_c0: XMP:pyrophosphate phosphoribosyltransferase | PRPP + XAN => PPi + H+ + XMP | cytosol | 2.4.2.22, 2.4.2.8 | hpt [AWM76_RS01845] or AWM76_RS00985 | -
rxn00836_c0: IMP:diphosphate phospho-D-ribosyltransferase | PRPP + HYXN => PPi + H+ + IMP | cytosol | 2.4.2.8 | hpt [AWM76_RS01845] | -
rxn00139_c0: AMP:diphosphate phospho-D-ribosyltransferase | PRPP + Adenine => PPi + AMP + H+ | cytosol | 2.4.2.7, 2.4.2.8 | AWM76_RS05245 | -
rxn00790_c0: 5-phosphoribosylamine:diphosphate phospho-alpha-D-ribosyltransferase (glutamate-amidating) | H2O + L-Glutamine + PRPP => PPi + L-Glutamate + H+ + 5-Phosphoribosylamine | cytosol | 2.4.2.14 | purF [AWM76_RS10145] and AWM76_RS06850 | -
rxn02895_c0: 5-Phospho-D-ribosylamine:glycine ligase (ADP-forming) | ATP + Glycine + 5-Phosphoribosylamine => ADP + Phosphate + H+ + GAR | cytosol | 6.3.4.13 | purD [AWM76_RS06830] and purD [AWM76_RS10125] | -
rxn00237_c0: ATP:GDP phosphotransferase | ATP + GDP <=> ADP + GTP | cytosol | 2.7.4.6 | ndk [AWM76_RS03330] | -
rxn03147_c0: 1-(5-Phosphoribosyl)-5-amino-4-carboxyimidazole:L-aspartate ligase (ADP-forming) | ATP + L-Aspartate + 5'-Phosphoribosyl-4-carboxy-5-aminoimidazole => ADP + Phosphate + H+ + SAICAR | cytosol | 6.3.2.6 | AWM76_RS06865 and purC [AWM76_RS10165] | -
rxn00515_c0: ATP:IDP phosphotransferase | ATP + IDP <=> ADP + ITP | cytosol | 2.7.4.6 | ndk [AWM76_RS03330] | -
rxn00775_c0: ADPribose ribophosphohydrolase | H2O + ADPribose => AMP + 2 H+ + ribose-5-phosphate | cytosol | 3.6.1.-, 3.6.1.13, 3.6.1.21 | AWM76_RS03585 | -
rxn01508_c0: ATP:deoxyadenosine 5'-phosphotransferase | ATP + Deoxyadenosine <=> ADP + H+ + dAMP | cytosol | 2.7.1.76 | AWM76_RS00435 and AWM76_RS00485 | -
rxn01127_c0: ATP:dAMP phosphotransferase | ATP + H+ + dAMP <=> ADP + dADP | cytosol | 2.7.4.11, 2.7.4.3 | AWM76_RS02065 | -
rxn00839_c0: ATP:dADP phosphotransferase | ATP + dADP <=> ADP + dATP | cytosol | 2.7.4.6 | ndk [AWM76_RS03330] | -
rxn05231_c0: 2'-Deoxyadenosine 5'-diphosphate:oxidized-thioredoxin 2'-oxidoreductase | ADP + trdrd => H2O + dADP + trdox | cytosol | 1.17.4.1 | AWM76_RS02200 and nrdI [AWM76_RS00970] and nrdF [AWM76_RS02195] and nrdI [AWM76_RS02205] and nrdE [AWM76_RS00975] and nrdE [AWM76_RS04435] and nrdF [AWM76_RS00980] and nrdF [AWM76_RS04440] | -
rxn00303_c0: ATP:GTP 3'-diphosphotransferase | ATP + GTP <=> AMP + 2 H+ + Guanosine 5'-triphosphate,3'-diphosphate | cytosol | 2.7.6.5 | AWM76_RS05095 or yjbM [AWM76_RS03300] | -
rxn00065_c0: ATP diphosphate-lyase (cyclizing; 3',5'-cyclic-AMP-forming) | ATP => PPi + H+ + cAMP | cytosol | 4.6.1.1 | AWM76_RS03295 or AWM76_RS03295 | -
rxn02521_c0: 2',3'-Cyclic AMP 3'-nucleotidohydrolase | H2O + 2',3'-Cyclic AMP => H+ + 3'-AMP | cytosol | 3.1.4.16 | AWM76_RS02975 | -
rxn03483_c0: 2',3'-Cyclic GMP 3'-nucleotidohydrolase | H2O + 2',3'-Cyclic GMP => H+ + Gp | cytosol | 3.1.4.16 | AWM76_RS02975 | -
rxn05233_c0: 2'-Deoxyguanosine 5'-diphosphate:oxidized-thioredoxin 2'-oxidoreductase | GDP + trdrd => H2O + dGDP + trdox | cytosol | 1.17.4.1 | AWM76_RS02200 and nrdI [AWM76_RS00970] and nrdF [AWM76_RS02195] and nrdI [AWM76_RS02205] and nrdE [AWM76_RS00975] and nrdE [AWM76_RS04435] and nrdF [AWM76_RS00980] and nrdF [AWM76_RS04440] | -
rxn01509_c0: ATP:(d)GMP phosphotransferase | ATP + H+ + dGMP <=> ADP + dGDP | cytosol | 2.7.4.12, 2.7.4.8 | gmk [AWM76_RS07520] | -
rxn01353_c0: ATP:dGDP phosphotransferase | ATP + dGDP <=> ADP + dGTP | cytosol | 2.7.4.6 | ndk [AWM76_RS03330] | -
rxn01352_c0: dGTP triphosphohydrolase | H2O + dGTP <=> Deoxyguanosine + Triphosphate | cytosol | 3.1.5.1 | AWM76_RS01385 | -
rxn01444_c0: ATP:deoxyguanosine 5'-phosphotransferase | ATP + Deoxyguanosine <=> ADP + H+ + dGMP | cytosol | 2.7.1.113 | AWM76_RS00435 and AWM76_RS00485 | -

Genes: hpt, purB, AWM76_RS08055, AWM76_RS02065, purE, purK, guaA, AWM76_RS00435, AWM76_RS00485, AWM76_RS04470, AWM76_RS04970, AWM76_RS09650, AWM76_RS05245, purF, AWM76_RS06850, ndk, AWM76_RS00330, AWM76_RS01385, gmk, AWM76_RS06865, purC, AWM76_RS00985, purH, AWM76_RS03585, purD, AWM76_RS02200, nrdI, nrdF, nrdE, AWM76_RS05095, yjbM, AWM76_RS03295, purM, AWM76_RS02975, guaB, AWM76_RS06860, purQ, purS, purL, guaD, purN